GCA_000012845.1 (dienerlab/2026_strain_course): 4-nitrophenol degradation I
Organism: an organism or community that the file does not name
4 reactions and 1 gene.

reaction | equation | compartment | EC | gene rule | PMID
4-Hydroxymuconic-semialdehyde:NAD+ oxidoreductase | H2O + NAD + 4-Hydroxymuconic semialdehyde → 2 H+ + NADH + Maleylacetate | cytosol | 1.2.1.61 | CP000140_1_2118 | -
3-oxoadipate:NAD+ oxidoreductase | H+ + NADH + Maleylacetate → NAD + 3-Oxoadipate | cytosol | 1.3.1.32 | CP000140_1_2118 | -
3-oxoadipate:NADP+ oxidoreductase | H+ + NADPH + Maleylacetate → NADP + 3-Oxoadipate | cytosol | 1.3.1.32 | CP000140_1_2118 | -
maleylacetate reductase | H+ + NADH + 5-Methylmaleylacetate → NAD + 2-Methyl-3-oxoadipate | cytosol | 1.3.1.32 | CP000140_1_2118 | -